Fatty Acid Degradation in an organism or community that the file does not name
Subsystem of SRR9275175.asm1 (Gibbons-Lab/2021_microbiome_course_data), a genome-scale metabolic model of an organism or community that the file does not name. It holds 5 reactions and 7 genes.
The model file names no subsystems; reactions are grouped by the subsystem or pathway that their identifiers have in BiGG, VMH, KEGG or MetaCyc, so a group may be only a fragment of its pathway.

1. Acyl-CoA dehydrogenase (butanoyl-CoA) (ACOAD1), EC 1.3.1.44, 1.3.1.9, 1.3.99.2
   Crotonoyl-CoA + H+ + Nicotinamide adenine dinucleotide - reduced → Butanoyl-CoA + Nicotinamide adenine dinucleotide  (cytosol)
   Genes: k141_41_181

2. Acyl-CoA dehydrogenase (hexanoyl-CoA) (ACOAD2), EC 1.3.1.44
   H+ + Trans-Hex-2-enoyl-CoA + Nicotinamide adenine dinucleotide - reduced ⇌ Hexanoyl-CoA (n-C6:0CoA) + Nicotinamide adenine dinucleotide  (cytosol)
   Genes: k141_41_181

3. Acyl-CoA dehydrogenase (octanoyl-CoA) (ACOAD3), EC 1.3.99.3
   Nicotinamide adenine dinucleotide + Octanoyl-CoA (n-C8:0CoA) ⇌ H+ + Nicotinamide adenine dinucleotide - reduced + Trans-Oct-2-enoyl-CoA  (cytosol)
   Genes: k141_41_181

4. Fatty acid  CoA ligase  tetradecanoate (FACOAL140)
   ATP + Coenzyme A + Tetradecanoate (n-C14:0) → AMP + Diphosphate + Tetradecanoyl-CoA (n-C14:0CoA)  (cytosol)
   Genes: k141_122_113 or k141_125_16 or k141_131_17 or k141_150_69 or k141_152_32 or k141_34_163

5. Acyl-CoA dehydrogenase (tetradecanoyl-CoA) (ACOAD6), EC 1.3.99.3
   Nicotinamide adenine dinucleotide + Tetradecanoyl-CoA (n-C14:0CoA) ⇌ H+ + Nicotinamide adenine dinucleotide - reduced + Trans-Tetradec-2-enoyl-CoA  (cytosol)
   Genes: k141_41_181

Genes: k141_41_181, k141_122_113, k141_125_16, k141_131_17, k141_150_69, k141_152_32, k141_34_163